EMBL GEMs Streptococcus dysgalactiae subsp equisimilis AC 2713: Cell Envelope Biosynthesis
Organism: Streptococcus dysgalactiae subsp equisimilis AC 2713
113 reactions and 33 genes.
The model file names no subsystems; reactions are grouped by the subsystem or pathway that their identifiers have in BiGG, VMH, KEGG or MetaCyc, so a group may be only a fragment of its pathway.

1. 3-oxoacyl-[acyl-carrier-protein] reductase (n-C4:0), EC 1.1.1.100
   Acetoacetyl-ACP + H+ + Nicotinamide adenine dinucleotide phosphate - reduced <=> (3R)-3-Hydroxyacyl-[acyl-carrier protein] + Nicotinamide adenine dinucleotide phosphate  (cytosol)
   Genes: I6H74_RS10075 or WP_003054659.1 or fabG

2. 3-hydroxyacyl-[acyl-carrier-protein] dehydratase (n-C4:0), EC 4.2.1.58
   (3R)-3-Hydroxyacyl-[acyl-carrier protein] => But-2-enoyl-[acyl-carrier protein] + H2O  (cytosol)

3. Enoyl-[acyl-carrier-protein] reductase (NADH) (n-C4:0), EC 2.3.1.-
   But-2-enoyl-[acyl-carrier protein] + H+ + Nicotinamide adenine dinucleotide - reduced => Butyryl-ACP (n-C4:0ACP) + Nicotinamide adenine dinucleotide  (cytosol)
   Genes: fabK

4. 3-oxoacyl-[acyl-carrier-protein] synthase (n-C6:0), EC 2.3.1.86
   Butyryl-ACP (n-C4:0ACP) + H+ + Malonyl-[acyl-carrier protein] => 3-Oxohexanoyl-[acyl-carrier protein] + Acyl carrier protein + CO2  (cytosol)
   Genes: fabF or WP_014612553.1

5. 3-oxoacyl-[acyl-carrier-protein] reductase (n-C6:0), EC 2.3.1.86
   3-Oxohexanoyl-[acyl-carrier protein] + H+ + Nicotinamide adenine dinucleotide phosphate - reduced <=> (R)-3-Hydroxyhexanoyl-[acyl-carrier protein] + Nicotinamide adenine dinucleotide phosphate  (cytosol)
   Genes: I6H74_RS10075 or WP_003054659.1 or fabG

6. 3-hydroxyacyl-[acyl-carrier-protein] dehydratase (n-C6:0), EC 4.2.1.59
   (R)-3-Hydroxyhexanoyl-[acyl-carrier protein] => H2O + Trans-Hex-2-enoyl-[acyl-carrier protein]  (cytosol)

7. Enoyl-[acyl-carrier-protein] reductase (NADH) (n-C6:0), EC 2.3.1.-
   H+ + Nicotinamide adenine dinucleotide - reduced + Trans-Hex-2-enoyl-[acyl-carrier protein] => Hexanoyl-ACP (n-C6:0ACP) + Nicotinamide adenine dinucleotide  (cytosol)
   Genes: fabK

8. 3-oxoacyl-[acyl-carrier-protein] synthase (n-C8:0), EC 2.3.1.86
   H+ + Hexanoyl-ACP (n-C6:0ACP) + Malonyl-[acyl-carrier protein] => 3-Oxooctanoyl-[acyl-carrier protein] + Acyl carrier protein + CO2  (cytosol)
   Genes: fabF or WP_014612553.1

9. 3-oxoacyl-[acyl-carrier-protein] reductase (n-C8:0), EC 2.3.1.86
   3-Oxooctanoyl-[acyl-carrier protein] + H+ + Nicotinamide adenine dinucleotide phosphate - reduced <=> (R)-3-Hydroxyoctanoyl-[acyl-carrier protein] + Nicotinamide adenine dinucleotide phosphate  (cytosol)
   Genes: I6H74_RS10075 or WP_003054659.1 or fabG

10. 3-hydroxyacyl-[acyl-carrier-protein] dehydratase (n-C8:0), EC 4.2.1.59
   (R)-3-Hydroxyoctanoyl-[acyl-carrier protein] => H2O + Trans-Oct-2-enoyl-[acyl-carrier protein]  (cytosol)

11. Enoyl-[acyl-carrier-protein] reductase (NADH) (n-C8:0), EC 2.3.1.-
   H+ + Nicotinamide adenine dinucleotide - reduced + Trans-Oct-2-enoyl-[acyl-carrier protein] => Nicotinamide adenine dinucleotide + Octanoyl-ACP (n-C8:0ACP)  (cytosol)
   Genes: fabK

12. 3-oxoacyl-[acyl-carrier-protein] synthase (n-C10:0), EC 2.3.1.86
   H+ + Malonyl-[acyl-carrier protein] + Octanoyl-ACP (n-C8:0ACP) => 3-Oxodecanoyl-[acyl-carrier protein] + Acyl carrier protein + CO2  (cytosol)
   Genes: fabF or WP_014612553.1

13. 3-oxoacyl-[acyl-carrier-protein] reductase (n-C10:0), EC 2.3.1.86
   3-Oxodecanoyl-[acyl-carrier protein] + H+ + Nicotinamide adenine dinucleotide phosphate - reduced <=> (R)-3-Hydroxydecanoyl-[acyl-carrier protein] + Nicotinamide adenine dinucleotide phosphate  (cytosol)
   Genes: I6H74_RS10075 or WP_003054659.1 or fabG

14. 3-hydroxyacyl-[acyl-carrier-protein] dehydratase (n-C10:0), EC 4.2.1.59
   (R)-3-Hydroxydecanoyl-[acyl-carrier protein] => H2O + Trans-Dec-2-enoyl-[acyl-carrier protein]  (cytosol)

15. Enoyl-[acyl-carrier-protein] reductase (NADH) (n-C10:0), EC 2.3.1.-
   H+ + Nicotinamide adenine dinucleotide - reduced + Trans-Dec-2-enoyl-[acyl-carrier protein] => Decanoyl-ACP (n-C10:0ACP) + Nicotinamide adenine dinucleotide  (cytosol)
   Genes: fabK

16. 3-oxoacyl-[acyl-carrier-protein] synthase (n-C12:0), EC 2.3.1.86
   Decanoyl-ACP (n-C10:0ACP) + H+ + Malonyl-[acyl-carrier protein] => 3-Oxododecanoyl-[acyl-carrier protein] + Acyl carrier protein + CO2  (cytosol)
   Genes: fabF or WP_014612553.1

17. 3-oxoacyl-[acyl-carrier-protein] reductase (n-C12:0), EC 2.3.1.86
   3-Oxododecanoyl-[acyl-carrier protein] + H+ + Nicotinamide adenine dinucleotide phosphate - reduced <=> (R)-3-Hydroxydodecanoyl-[acyl-carrier protein] + Nicotinamide adenine dinucleotide phosphate  (cytosol)
   Genes: I6H74_RS10075 or WP_003054659.1 or fabG

18. 3-hydroxyacyl-[acyl-carrier-protein] dehydratase (n-C12:0), EC 4.2.1.59
   (R)-3-Hydroxydodecanoyl-[acyl-carrier protein] => H2O + Trans-Dodec-2-enoyl-[acyl-carrier protein]  (cytosol)

19. Enoyl-[acyl-carrier-protein] reductase (NADH) (n-C12:0), EC 2.3.1.-
   H+ + Nicotinamide adenine dinucleotide - reduced + Trans-Dodec-2-enoyl-[acyl-carrier protein] => Dodecanoyl-ACP (n-C12:0ACP) + Nicotinamide adenine dinucleotide  (cytosol)
   Genes: fabK

20. 3-oxoacyl-[acyl-carrier-protein] synthase (n-C14:0), EC 2.3.1.86
   Dodecanoyl-ACP (n-C12:0ACP) + H+ + Malonyl-[acyl-carrier protein] => 3-Oxotetradecanoyl-[acyl-carrier protein] + Acyl carrier protein + CO2  (cytosol)
   Genes: fabF or WP_014612553.1

21. 3-oxoacyl-[acyl-carrier-protein] reductase (n-C14:0), EC 2.3.1.86
   3-Oxotetradecanoyl-[acyl-carrier protein] + H+ + Nicotinamide adenine dinucleotide phosphate - reduced <=> (R)-3-Hydroxytetradecanoyl-[acyl-carrier protein] + Nicotinamide adenine dinucleotide phosphate  (cytosol)
   Genes: I6H74_RS10075 or WP_003054659.1 or fabG

22. 3-hydroxyacyl-[acyl-carrier-protein] dehydratase (n-C14:0), EC 4.2.1.59
   (R)-3-Hydroxytetradecanoyl-[acyl-carrier protein] => H2O + Trans-Tetradec-2-enoyl-[acyl-carrier protein]  (cytosol)

23. Enoyl-[acyl-carrier-protein] reductase (NADH) (n-C14:0), EC 2.3.1.-
   H+ + Nicotinamide adenine dinucleotide - reduced + Trans-Tetradec-2-enoyl-[acyl-carrier protein] => Myristoyl-ACP (n-C14:0ACP) + Nicotinamide adenine dinucleotide  (cytosol)
   Genes: fabK

24. 3-oxoacyl-[acyl-carrier-protein] synthase (n-C16:0), EC 2.3.1.86
   H+ + Malonyl-[acyl-carrier protein] + Myristoyl-ACP (n-C14:0ACP) => 3-Oxohexadecanoyl-[acyl-carrier protein] + Acyl carrier protein + CO2  (cytosol)
   Genes: fabF or WP_014612553.1

25. 3-oxoacyl-[acyl-carrier-protein] reductase (n-C16:0), EC 2.3.1.86
   3-Oxohexadecanoyl-[acyl-carrier protein] + H+ + Nicotinamide adenine dinucleotide phosphate - reduced <=> R-3-hydroxypalmitoyl-[acyl-carrier protein] + Nicotinamide adenine dinucleotide phosphate  (cytosol)
   Genes: I6H74_RS10075 or WP_003054659.1 or fabG

26. 3-hydroxyacyl-[acyl-carrier-protein] dehydratase (n-C16:0), EC 4.2.1.59
   R-3-hydroxypalmitoyl-[acyl-carrier protein] => H2O + Trans-Hexadec-2-enoyl-[acyl-carrier protein]  (cytosol)

27. Enoyl-[acyl-carrier-protein] reductase (NADH) (n-C16:0), EC 1.3.1.9
   H+ + Nicotinamide adenine dinucleotide - reduced + Trans-Hexadec-2-enoyl-[acyl-carrier protein] => Nicotinamide adenine dinucleotide + Palmitoyl-ACP (n-C16:0ACP)  (cytosol)
   Genes: fabK

28. 3-oxoacyl-[acyl-carrier-protein] synthase (n-C18:0), EC 2.3.1.41
   H+ + Malonyl-[acyl-carrier protein] + Palmitoyl-ACP (n-C16:0ACP) => 3-Oxooctadecanoyl-[acyl-carrier protein] + Acyl carrier protein + CO2  (cytosol)
   Genes: fabF or WP_014612553.1

29. 3-oxoacyl-[acyl-carrier-protein] reductase (n-C18:0), EC 1.1.1.100
   3-Oxooctadecanoyl-[acyl-carrier protein] + H+ + Nicotinamide adenine dinucleotide phosphate - reduced <=> (R)-3-Hydroxyoctadecanoyl-[acyl-carrier protein] + Nicotinamide adenine dinucleotide phosphate  (cytosol)
   Genes: I6H74_RS10075 or WP_003054659.1 or fabG

30. 3-hydroxyacyl-[acyl-carrier-protein] dehydratase (n-C18:0), EC 4.2.1.61
   (R)-3-Hydroxyoctadecanoyl-[acyl-carrier protein] => H2O + Trans-octadec-2-enoyl-[acyl-carrier protein]  (cytosol)

31. Enoyl-[acyl-carrier-protein] reductase (NADH) (n-C18:0), EC 1.3.1.9
   H+ + Nicotinamide adenine dinucleotide - reduced + Trans-octadec-2-enoyl-[acyl-carrier protein] => Nicotinamide adenine dinucleotide + Octadecanoyl-ACP (n-C18:0ACP)  (cytosol)
   Genes: fabK

32. Acyl-[acyl-carrier-protein] synthetase (n-C14:0), EC 6.2.1.20
   Acyl carrier protein + ATP + Tetradecanoate (n-C14:0) => AMP + Myristoyl-ACP (n-C14:0ACP) + Diphosphate  (cytosol)

33. Acyl-[acyl-carrier-protein] synthetase  (n-C14:1), EC 6.2.1.20
   Acyl carrier protein + ATP + Tetradecenoate (n-C14:1) => AMP + Diphosphate + Cis-tetradec-7-enoyl-[acyl-carrier protein] (n-C14:1)  (cytosol)

34. 3-oxoacyl-[acyl-carrier-protein] synthase (n-C16:1), EC 2.3.1.41
   H+ + Malonyl-[acyl-carrier protein] + Cis-tetradec-7-enoyl-[acyl-carrier protein] (n-C14:1) => 3-oxo-cis-palm-9-eoyl-[acyl-carrier protein] + Acyl carrier protein + CO2  (cytosol)
   Genes: fabF or WP_014612553.1

35. 3-oxoacyl-[acyl-carrier-protein] reductase (n-C16:1), EC 1.1.1.100
   3-oxo-cis-palm-9-eoyl-[acyl-carrier protein] + H+ + Nicotinamide adenine dinucleotide phosphate - reduced => (R)-3-hydroxy-cis-palm-9-eoyl-[acyl-carrier protein] + Nicotinamide adenine dinucleotide phosphate  (cytosol)
   Genes: I6H74_RS10075 or WP_003054659.1 or fabG

36. 3-hydroxyacyl-[acyl-carrier-protein] dehydratase (n-C16:1), EC 4.2.1.61
   (R)-3-hydroxy-cis-palm-9-eoyl-[acyl-carrier protein] => H2O + Trans-3-cis-9-palmitoleoyl-[acyl-carrier protein]  (cytosol)

37. Enoyl-[acyl-carrier-protein] reductase (NADH) (n-C16:1), EC 1.3.1.9
   H+ + Nicotinamide adenine dinucleotide - reduced + Trans-3-cis-9-palmitoleoyl-[acyl-carrier protein] => Cis-hexadec-9-enoyl-[acyl-carrier protein] (n-C16:1) + Nicotinamide adenine dinucleotide  (cytosol)
   Genes: fabK

38. 3-oxoacyl-[acyl-carrier-protein] synthase (n-C18:1), EC 2.3.1.179
   H+ + Cis-hexadec-9-enoyl-[acyl-carrier protein] (n-C16:1) + Malonyl-[acyl-carrier protein] => 3-oxo-cis-vacc-11-enoyl-[acyl-carrier protein] + Acyl carrier protein + CO2  (cytosol)
   Genes: fabF or WP_014612553.1

39. 3-oxoacyl-[acyl-carrier-protein] reductase (n-C18:1), EC 1.1.1.100
   3-oxo-cis-vacc-11-enoyl-[acyl-carrier protein] + H+ + Nicotinamide adenine dinucleotide phosphate - reduced => (R)-3-hydroxy-cis-vacc-11-enoyl-[acyl-carrier protein] + Nicotinamide adenine dinucleotide phosphate  (cytosol)
   Genes: I6H74_RS10075 or WP_003054659.1 or fabG

40. 3-hydroxyacyl-[acyl-carrier-protein] dehydratase (n-C18:1), EC 4.2.1.61
   (R)-3-hydroxy-cis-vacc-11-enoyl-[acyl-carrier protein] => H2O + Trans-3-cis-11-vacceoyl-[acyl-carrier protein]  (cytosol)

41. Enoyl-[acyl-carrier-protein] reductase (NADH) (n-C18:1), EC 1.3.1.9
   H+ + Nicotinamide adenine dinucleotide - reduced + Trans-3-cis-11-vacceoyl-[acyl-carrier protein] => Nicotinamide adenine dinucleotide + Cis-octadec-11-enoyl-[acyl-carrier protein] (n-C18:1)  (cytosol)
   Genes: fabK

42. Acyl-[acyl-carrier-protein] synthetase  (n-C16:0), EC 6.2.1.20
   Acyl carrier protein + ATP + Hexadecanoate (n-C16:0) => AMP + Palmitoyl-ACP (n-C16:0ACP) + Diphosphate  (cytosol)

43. Acyl-[acyl-carrier-protein] synthetase  (n-C16:1)
   Acyl carrier protein + ATP + Hexadecenoate (n-C16:1) => AMP + Cis-hexadec-9-enoyl-[acyl-carrier protein] (n-C16:1) + Diphosphate  (cytosol)

44. Acyl-[acyl-carrier-protein] synthetase  (n-C18:1)
   Acyl carrier protein + ATP + Octadecenoate (n-C18:1) => AMP + Cis-octadec-11-enoyl-[acyl-carrier protein] (n-C18:1) + Diphosphate  (cytosol)

45. Acyl-[acyl-carrier-protein] synthetase  (n-C18:0), EC 6.2.1.20
   Acyl carrier protein + ATP + Octadecanoate (n-C18:0) => AMP + Octadecanoyl-ACP (n-C18:0ACP) + Diphosphate  (cytosol)

46. Acyl-[acyl-carrier-protein] synthetase  (n-C12:0), EC 6.2.1.
   Acyl carrier protein + ATP + Dodecanoate (n-C12:0) => AMP + Dodecanoyl-ACP (n-C12:0ACP) + Diphosphate  (cytosol)

47. Acyl-[acyl-carrier-protein] synthetase  (n-C8:0), EC 6.2.1.
   Acyl carrier protein + ATP + Octanoate (n-C8:0) => AMP + Octanoyl-ACP (n-C8:0ACP) + Diphosphate  (cytosol)

48. Trans-2-decenoyl-ACP isomerase
   Trans-Dec-2-enoyl-[acyl-carrier protein] <=> Cis-dec-3-enoyl-[acyl-carrier protein] (n-C10:1)  (cytosol)

49. 3-oxoacyl-[acyl-carrier-protein] synthase (n-C12:1), EC 2.3.1.41
   Cis-dec-3-enoyl-[acyl-carrier protein] (n-C10:1) + H+ + Malonyl-[acyl-carrier protein] => 3-oxo-cis-dodec-5-enoyl-[acyl-carrier protein] + Acyl carrier protein + CO2  (cytosol)
   Genes: fabF or WP_014612553.1

50. 3-oxoacyl-[acyl-carrier-protein] reductase (n-C12:1), EC 1.1.1.100
   3-oxo-cis-dodec-5-enoyl-[acyl-carrier protein] + H+ + Nicotinamide adenine dinucleotide phosphate - reduced => (R)-3-hydroxy-cis-dodec-5-enoyl-[acyl-carrier protein] + Nicotinamide adenine dinucleotide phosphate  (cytosol)
   Genes: I6H74_RS10075 or WP_003054659.1 or fabG

51. 3-hydroxyacyl-[acyl-carrier-protein] dehydratase (n-C12:1), EC 4.2.1.61
   (R)-3-hydroxy-cis-dodec-5-enoyl-[acyl-carrier protein] => H2O + Trans-3-cis-5-dodecenoyl-[acyl-carrier protein]  (cytosol)

52. Enoyl-[acyl-carrier-protein] reductase (NADH) (n-C12:1), EC 1.3.1.9
   H+ + Nicotinamide adenine dinucleotide - reduced + Trans-3-cis-5-dodecenoyl-[acyl-carrier protein] => Cis-dodec-5-enoyl-[acyl-carrier protein] (n-C12:1) + Nicotinamide adenine dinucleotide  (cytosol)
   Genes: fabK

53. 3-oxoacyl-[acyl-carrier-protein] synthase (n-C14:1), EC 2.3.1.41
   Cis-dodec-5-enoyl-[acyl-carrier protein] (n-C12:1) + H+ + Malonyl-[acyl-carrier protein] => 3-oxo-cis-myristol-7-eoyl-[acyl-carrier protein] + Acyl carrier protein + CO2  (cytosol)
   Genes: fabF or WP_014612553.1

54. 3-oxoacyl-[acyl-carrier-protein] reductase (n-C14:1), EC 1.1.1.100
   3-oxo-cis-myristol-7-eoyl-[acyl-carrier protein] + H+ + Nicotinamide adenine dinucleotide phosphate - reduced => (R)-3-hydroxy-cis-myristol-7-eoyl-[acyl-carrier protein] + Nicotinamide adenine dinucleotide phosphate  (cytosol)
   Genes: I6H74_RS10075 or WP_003054659.1 or fabG

55. 3-hydroxyacyl-[acyl-carrier-protein] dehydratase (n-C14:1), EC 4.2.1.61
   (R)-3-hydroxy-cis-myristol-7-eoyl-[acyl-carrier protein] => H2O + Trans-3-cis-7-myristoleoyl-[acyl-carrier protein]  (cytosol)

56. Enoyl-[acyl-carrier-protein] reductase (NADH) (n-C14:1), EC 1.3.1.9
   H+ + Nicotinamide adenine dinucleotide - reduced + Trans-3-cis-7-myristoleoyl-[acyl-carrier protein] => Nicotinamide adenine dinucleotide + Cis-tetradec-7-enoyl-[acyl-carrier protein] (n-C14:1)  (cytosol)
   Genes: fabK

57. D-alanine-D-alanine ligase (reversible), EC 6.3.2.4
   2 D-Alanine + ATP <=> ADP + D-Alanyl-D-alanine + H+ + Phosphate  (cytosol)
   Genes: WP_003060500.1

58. UDP-N-acetylmuramoyl-L-alanyl-D-glutamyl-meso-2,6-diaminopimeloyl-D-alanyl-D-alanine synthetase, EC 6.3.2.10
   D-Alanyl-D-alanine + ATP + UDP-N-acetylmuramoyl-L-alanyl-D-gamma-glutamyl-meso-2,6-diaminopimelate => ADP + H+ + Phosphate + UDP-N-acetylmuramoyl-L-alanyl-D-glutamyl-meso-2,6-diaminopimeloyl-D-alanyl-D-alanine  (cytosol)
   Genes: WP_003057973.1

59. Phospho-N-acetylmuramoyl-pentapeptide-transferase (meso-2,6-diaminopimelate), EC 2.7.8.13
   Undecaprenyl phosphate + UDP-N-acetylmuramoyl-L-alanyl-D-glutamyl-meso-2,6-diaminopimeloyl-D-alanyl-D-alanine => Undecaprenyl-diphospho-N-acetylmuramoyl-L-alanyl-D-glutamyl-meso-2,6-diaminopimeloyl-D-alanyl-D-alanine + UMP  (cytosol)
   Genes: mraY

60. UDP-N-acetylglucosamine-N-acetylmuramyl-(pentapeptide)pyrophosphoryl-undecaprenol N-acetylglucosamine transferase, EC 2.4.1.227
   UDP-N-acetyl-D-glucosamine + Undecaprenyl-diphospho-N-acetylmuramoyl-L-alanyl-D-glutamyl-meso-2,6-diaminopimeloyl-D-alanyl-D-alanine => H+ + Undecaprenyl-diphospho-N-acetylmuramoyl-(N-acetylglucosamine)-L-ala-D-glu-meso-2,6-diaminopimeloyl-D-ala-D-ala + UDP  (cytosol)
   Genes: WP_015057887.1

61. Ethanolamine ammonia-lyase, EC 4.3.1.7
   Ethanolamine => Acetaldehyde + Ammonium  (cytosol)

62. Fatty-acid-CoA thioesterase (octanoate)
   H2O + Octanoyl-CoA (n-C8:0CoA) => Coenzyme A + H+ + Octanoate (n-C8:0)  (cytosol)

63. Fatty-acid-CoA ligase (tetradecanoate transport via vectoral Co-A coupling)
   ATP [cytosol] + Coenzyme A [cytosol] + H+ [periplasm] + Tetradecanoate (n-C14:0) [periplasm] => AMP [cytosol] + H+ [cytosol] + Diphosphate [cytosol] + Tetradecanoyl-CoA (n-C14:0CoA) [cytosol]
   Genes: WP_003054537.1

64. Fatty-acid-CoA thioesterase (tetradecanoate), EC 3.1.2.2
   H2O + Tetradecanoyl-CoA (n-C14:0CoA) => Coenzyme A + H+ + Tetradecanoate (n-C14:0)  (cytosol)

65. Fatty-acid-CoA ligase (tetradecenoate transport via vectoral Co-A coupling)
   ATP [cytosol] + Coenzyme A [cytosol] + H+ [periplasm] + Tetradecenoate (n-C14:1) [periplasm] => AMP [cytosol] + H+ [cytosol] + Diphosphate [cytosol] + Tetradecenoyl-CoA (n-C14:1CoA) [cytosol]
   Genes: WP_003054537.1

66. Fatty-acid-CoA thioesterase (tetradecenoate)
   H2O + Tetradecenoyl-CoA (n-C14:1CoA) => Coenzyme A + H+ + Tetradecenoate (n-C14:1)  (cytosol)

67. Fatty-acid-CoA ligase (hexadecanoate transport via vectoral Co-A coupling)
   ATP [cytosol] + Coenzyme A [cytosol] + H+ [periplasm] + Hexadecanoate (n-C16:0) [periplasm] => AMP [cytosol] + H+ [cytosol] + Palmitoyl-CoA (n-C16:0CoA) [cytosol] + Diphosphate [cytosol]
   Genes: WP_003054537.1

68. Fatty-acid-CoA ligase (hexadecenoate transport via vectoral Co-A coupling)
   ATP [cytosol] + Coenzyme A [cytosol] + H+ [periplasm] + Hexadecenoate (n-C16:1) [periplasm] => AMP [cytosol] + H+ [cytosol] + Hexadecenoyl-CoA (n-C16:1CoA) [cytosol] + Diphosphate [cytosol]
   Genes: WP_003054537.1

69. Fatty-acid-CoA thioesterase (hexadecenoate)
   H2O + Hexadecenoyl-CoA (n-C16:1CoA) => Coenzyme A + H+ + Hexadecenoate (n-C16:1)  (cytosol)

70. Fatty-acid-CoA ligase (octadecanoate transport via vectoral Co-A coupling)
   ATP [cytosol] + Coenzyme A [cytosol] + H+ [periplasm] + Octadecanoate (n-C18:0) [periplasm] => AMP [cytosol] + H+ [cytosol] + Diphosphate [cytosol] + Stearoyl-CoA (n-C18:0CoA) [cytosol]
   Genes: WP_003054537.1

71. Fatty-acid-CoA ligase (octadecenoate transport via vectoral Co-A coupling)
   ATP [cytosol] + Coenzyme A [cytosol] + H+ [periplasm] + Octadecenoate (n-C18:1) [periplasm] => AMP [cytosol] + H+ [cytosol] + Octadecenoyl-CoA (n-C18:1CoA) [cytosol] + Diphosphate [cytosol]
   Genes: WP_003054537.1

72. Fatty-acid-CoA thioesterase (octadecenoate)
   H2O + Octadecenoyl-CoA (n-C18:1CoA) => Coenzyme A + H+ + Octadecenoate (n-C18:1)  (cytosol)

73. Fatty-acid-CoA ligase (hexanoate transport via vectoral Co-A coupling)
   ATP [cytosol] + Coenzyme A [cytosol] + H+ [periplasm] + Hexanoate (n-C6:0) [periplasm] => AMP [cytosol] + H+ [cytosol] + Hexanoyl-CoA (n-C6:0CoA) [cytosol] + Diphosphate [cytosol]
   Genes: WP_003054537.1

74. Fatty-acid-CoA thioesterase (hexanoate)
   H2O + Hexanoyl-CoA (n-C6:0CoA) => Coenzyme A + H+ + Hexanoate (n-C6:0)  (cytosol)

75. Glucosamine-1-phosphate N-acetyltransferase, EC 2.3.1.157
   Acetyl-CoA + D-Glucosamine 1-phosphate => N-Acetyl-D-glucosamine 1-phosphate + Coenzyme A + H+  (cytosol)
   Genes: WP_003061627.1

76. UDP-N-acetylglucosamine diphosphorylase, EC 2.7.7.23
   N-Acetyl-D-glucosamine 1-phosphate + H+ + UTP => Diphosphate + UDP-N-acetyl-D-glucosamine  (cytosol)
   Genes: WP_003061627.1

77. UDP-N-acetylglucosamine 1-carboxyvinyltransferase, EC 2.5.1.7
   Phosphoenolpyruvate + UDP-N-acetyl-D-glucosamine => Phosphate + UDP-N-acetyl-3-O-(1-carboxyvinyl)-D-glucosamine  (cytosol)
   Genes: WP_015057470.1 or murA

78. UDP-N-acetylenolpyruvoylglucosamine reductase, EC 1.3.1.98
   H+ + Nicotinamide adenine dinucleotide phosphate - reduced + UDP-N-acetyl-3-O-(1-carboxyvinyl)-D-glucosamine => Nicotinamide adenine dinucleotide phosphate + UDP-N-acetylmuramate  (cytosol)
   Genes: murB

79. UDP-N-acetylmuramoyl-L-alanine synthetase, EC 6.3.2.8
   L-Alanine + ATP + UDP-N-acetylmuramate => ADP + H+ + Phosphate + UDP-N-acetylmuramoyl-L-alanine  (cytosol)
   Genes: WP_015057344.1

80. UDP-N-acetylmuramoyl-L-alanyl-D-glutamate synthetase, EC 6.3.2.9
   ATP + D-Glutamate + UDP-N-acetylmuramoyl-L-alanine => ADP + H+ + Phosphate + UDP-N-acetylmuramoyl-L-alanyl-D-glutamate  (cytosol)
   Genes: WP_015057888.1

81. UDP-N-acetylmuramoyl-L-alanyl-D-glutamyl-meso-2,6-diaminopimelate synthetase, EC 6.3.2.13
   Meso-2,6-Diaminoheptanedioate + ATP + UDP-N-acetylmuramoyl-L-alanyl-D-glutamate => ADP + H+ + Phosphate + UDP-N-acetylmuramoyl-L-alanyl-D-gamma-glutamyl-meso-2,6-diaminopimelate  (cytosol)
   Genes: WP_003062496.1 or WP_015057654.1

82. Alpha-D-glucose cytidylyltransferase, EC 2.7.7.33
   CTP + D-Glucose 1-phosphate + H+ <=> Diphosphate + CDP-glucose  (cytosol)

83. CDP glucose 4 6 dehydratase, EC 4.2.1.45
   CDP-glucose => H2O + CDP-4-dehydro-6-deoxy-D-glucose  (cytosol)

84. CDP 4 dehydro 6 deoxyglucose reductase
   H+ + Nicotinamide adenine dinucleotide - reduced + CDP-4-dehydro-6-deoxy-D-glucose => H2O + Nicotinamide adenine dinucleotide + CDP-4-dehydro-3-6-dideoxy-D-glucose  (cytosol)

85. CDP abequose synthase
   H+ + Nicotinamide adenine dinucleotide - reduced + CDP-4-dehydro-3-6-dideoxy-D-glucose => Nicotinamide adenine dinucleotide + CDP-abequose  (cytosol)

86. Abequosyl transferase
   CDP-abequose + Undecaprenyl diphosphate galactose-rhamnose-mannose => CDP + H+ + Undecaprenyl diphosphate galactose-rhamnose-mannose-abequose  (cytosol)

87. O-antigen Acetyl-Transferase
   Acetyl-CoA + Undecaprenyl diphosphate galactose-rhamnose-mannose-abequose => Coenzyme A + Undecaprenyl diphosphate galactose-rhamnose-mannose-abequose-acetyl  (cytosol)

88. Glucose-1-phosphate thymidylyltransferase, EC 2.7.7.24
   DTTP + D-Glucose 1-phosphate + H+ => DTDPglucose + Diphosphate  (cytosol)
   Genes: I6H74_RS05405 or WP_003057684.1

89. DTDPglucose 4,6-dehydratase, EC 4.2.1.46
   DTDPglucose => DTDP-4-dehydro-6-deoxy-D-glucose + H2O  (cytosol)
   Genes: WP_003057682.1 or WP_003062076.1

90. DTDP-4-dehydrorhamnose 3,5-epimerase, EC 5.1.3.13
   DTDP-4-dehydro-6-deoxy-D-glucose => DTDP-4-dehydro-6-deoxy-L-mannose  (cytosol)
   Genes: WP_015057671.1

91. DTDP-4-dehydrorhamnose reductase, EC 1.1.1.133
   DTDP-4-dehydro-6-deoxy-L-mannose + H+ + Nicotinamide adenine dinucleotide phosphate - reduced => DTDP-L-rhamnose + Nicotinamide adenine dinucleotide phosphate  (cytosol)
   Genes: rfbD

92. Rhamnosyl transferase
   DTDP-L-rhamnose + Undecaprenyl diphosphate galactose => DTDP + H+ + Undecaprenyl diphosphate galactose-rhamnose  (cytosol)

93. Mannosyl transferase
   GDP-D-mannose + Undecaprenyl diphosphate galactose-rhamnose => GDP + H+ + Undecaprenyl diphosphate galactose-rhamnose-mannose  (cytosol)

94. UTP-glucose-1-phosphate uridylyltransferase (irreversible), EC 2.7.7.9
   D-Glucose 1-phosphate + H+ + UTP => Diphosphate + UDPglucose  (cytosol)
   Genes: WP_003061497.1

95. UDPglucose 6-dehydrogenase, EC 1.1.1.22
   H2O + 2 Nicotinamide adenine dinucleotide + UDPglucose => 3 H+ + 2 Nicotinamide adenine dinucleotide - reduced + UDP-D-glucuronate  (cytosol)

96. Glutamine-fructose-6-phosphate transaminase, EC 2.6.1.16
   D-Fructose 6-phosphate + L-Glutamine => D-Glucosamine 6-phosphate + L-Glutamate  (cytosol)
   Genes: WP_015057610.1

97. Phosphoglucosamine mutase, EC 5.4.2.10
   D-Glucosamine 1-phosphate <=> D-Glucosamine 6-phosphate  (cytosol)
   Genes: WP_003056620.1

98. Glutamate racemase, EC 5.1.1.3
   D-Glutamate <=> L-Glutamate  (cytosol)
   Genes: racE

99. Mannose-1-phosphate guanylyltransferase (GDP), EC 2.7.7.22
   GDP + H+ + D-Mannose 1-phosphate => GDP-D-mannose + Phosphate  (cytosol)

100. Murein D,D-carboxypeptidase (murein5p3p) (periplasm), EC 3.4.16.4
   H2O + Two linked disacharide pentapeptide and tripeptide murein units (uncrosslinked, middle of chain) => D-Alanine + Two linked disacharide tetrapeptide and tripeptide murein units (uncrosslinked, middle of chain)  (extracellular space)
   Genes: WP_003061405.1

101. Myo-inositol 1-phosphatase, EC 3.1.3.25
   H2O + 1D-myo-Inositol 1-phosphate => Myo-Inositol + Phosphate  (cytosol)
   Genes: WP_012766992.1

102. Murein polymerizing transglycosylase
   2 Undecaprenyl-diphospho-N-acetylmuramoyl-(N-acetylglucosamine)-L-ala-D-glu-meso-2,6-diaminopimeloyl-D-ala-D-ala => 2 H+ + Two linked disacharide pentapeptide murein units (uncrosslinked, middle of chain) + 2 Undecaprenyl diphosphate  (extracellular space)
   Genes: WP_015057986.1

103. Murein crosslinking transpeptidase 1A:(A2pm->D-ala) (periplasm)
   Two linked disacharide pentapeptide murein units (uncrosslinked, middle of chain) => D-Alanine + Two disacharide linked murein units, pentapeptide crosslinked tetrapeptide (A2pm->D-ala) (middle of chain)  (extracellular space)
   Genes: WP_015057986.1

104. Murein D,D-carboxypeptidase (murein5px4p) (periplasm), EC 3.4.16.4
   H2O + Two disacharide linked murein units, pentapeptide crosslinked tetrapeptide (A2pm->D-ala) (middle of chain) => D-Alanine + Two disacharide linked murein units, tetrapeptide corsslinked tetrapeptide (A2pm->D-ala) (middle of chain)  (extracellular space)
   Genes: WP_003061405.1

105. Murein crosslinking transpeptidase 1B:(A2pm->A2pm) (periplasm)
   Two linked disacharide pentapeptide murein units (uncrosslinked, middle of chain) => D-Alanyl-D-alanine + Two disacharide linked murein units, pentapeptide corsslinked tripeptide (A2pm->A2pm) (middle of chain)  (extracellular space)
   Genes: WP_015057986.1

106. Murein D,D-carboxypeptidase (murein5p5p) (periplasm), EC 3.4.16.4
   H2O + Two linked disacharide pentapeptide murein units (uncrosslinked, middle of chain) => D-Alanine + Two linked disacharide pentapeptide and tetrapeptide murein units (uncrosslinked, middle of chain)  (extracellular space)
   Genes: WP_003061405.1

107. Murein D,D-carboxypeptidase (murein5p4p) (periplasm), EC 3.4.16.4
   H2O + Two linked disacharide pentapeptide and tetrapeptide murein units (uncrosslinked, middle of chain) => D-Alanine + Two linked disacharide tetrapeptide murein units (uncrosslinked, middle of chain)  (extracellular space)
   Genes: WP_003061405.1

108. Murein polymerizing transglycosylase 2 (three linked units)
   Two linked disacharide pentapeptide murein units (uncrosslinked, middle of chain) + Undecaprenyl-diphospho-N-acetylmuramoyl-(N-acetylglucosamine)-L-ala-D-glu-meso-2,6-diaminopimeloyl-D-ala-D-ala => H+ + Three linked disacharide pentapeptide murein units (uncrosslinked, middle of chain) + Undecaprenyl diphosphate  (extracellular space)
   Genes: WP_015057986.1

109. Murein crosslinking transpeptidase 1A:(A2pm->D-ala) (periplasm)
   Three linked disacharide pentapeptide murein units (uncrosslinked, middle of chain) => 2 D-Alanine + Three disacharide linked murein units (pentapeptide crosslinked tetrapeptide (A2pm->D-ala) tetrapeptide corsslinked tetrapeptide (A2pm->D-ala)) (middle of chain)  (extracellular space)
   Genes: WP_015057986.1

110. Murein D,D-carboxypeptidase (murein5px4px4p) (periplasm), EC 3.4.16.4
   H2O + Three disacharide linked murein units (pentapeptide crosslinked tetrapeptide (A2pm->D-ala) tetrapeptide corsslinked tetrapeptide (A2pm->D-ala)) (middle of chain) => D-Alanine + Three disacharide linked murein units (tetrapeptide crosslinked tetrapeptide (A2pm->D-ala) & tetrapeptide corsslinked tetrapeptide (A2pm->D-ala)) (middle of chain)  (extracellular space)
   Genes: WP_003061405.1

111. Undecaprenyl-diphosphatase (periplasm)
   H2O + Undecaprenyl diphosphate => H+ + Phosphate + Undecaprenyl phosphate  (extracellular space)
   Genes: WP_015057324.1

112. Undecaprenyl-diphosphatase
   H2O + Undecaprenyl diphosphate => H+ + Phosphate + Undecaprenyl phosphate  (cytosol)
   Genes: WP_015057324.1

113. Undecaprenol-phosphate galactosephosphotransferase
   2 H+ + Undecaprenyl phosphate + UDPgalactose => UMP + Undecaprenyl diphosphate galactose  (cytosol)

Genes: I6H74_RS10075, WP_003054659.1, fabG, fabF, WP_014612553.1, WP_003060500.1, fabK, WP_003054537.1, WP_003061627.1, I6H74_RS05405, WP_003057684.1, WP_003061497.1, WP_015057610.1, racE, WP_015057986.1, WP_003061405.1, WP_012766992.1, mraY, WP_003056620.1, WP_015057671.1, rfbD, WP_003057682.1, WP_003062076.1, WP_003062496.1, WP_015057654.1, WP_015057470.1, murA, WP_015057887.1, WP_015057888.1, WP_015057344.1, murB, WP_015057324.1, WP_003057973.1